Organism: Rattus norvegicus
Category: Metabolic

Summary:
A triglyceride (TG, triacylglycerol, TAG, or triacylglyceride) is an ester derived from glycerol and three fatty acids. Triglycerides are the main constituents of body fat in humans and other animals, as well as vegetable fat. They are also present in the blood to enable the bidirectional transference of adipose fat and blood glucose from the liver, and are a major component of human skin oils (Wikipedia). De novo biosynthesis of triglycerides is also known as the phosphatidic acid pathway, and it is mainly associated with the liver and adipose tissue. All membrane-localized enzymes are coloured dark green in the image. First, dihydroxyacetone phosphate (or glycerone phosphate) from glycolysis is used by the cytosolic enzyme glycerol-3-phosphate dehydrogenase [NAD(+)] to synthesize sn-glycerol 3-phosphate. Second, the mitochondrial outer membrane enzyme glycerol-3-phosphate acyltransferase esterifies an acyl-group to the sn-1 position of sn-glycerol 3-phosphate to form 1-acyl-sn-glycerol 3-phosphate (lysophosphatidic acid or LPA). The next three steps are localized to the endoplasmic reticulum membrane. The enzyme 1-acyl-sn-glycerol-3-phosphate acyltransferase converts LPA into phosphatidic acid (1,2-diacyl-sn-glycerol 3-phosphate) by esterifying an acyl-group to the sn-2 position of the glycerol backbone. Next, magnesium-dependent phosphatidate phosphatase catalyzes the conversion of phosphatidic acid into diacylglycerol. Last, the enzyme diacylglycerol O-acyltransferase synthesizes triacylglycerol from diacylglycerol and a fatty acyl-CoA.

Reactions:
1. NADH + Dihydroxyacetone phosphate + Hydrogen Ion => NAD + Glycerol 3-phosphate; catalyst: Glycerol-3-phosphate dehydrogenase [NAD(+)], cytoplasmic (Gpd1l)
2. Nonadecanoyl-CoA + Glycerol 3-phosphate => Coenzyme A + LPA(19:0/0:0); catalyst: Glycerol-3-phosphate acyltransferase 2, mitochondrial (Gpat2)
3. Transport: LPA(19:0/0:0) [Mitochondrial Outer Membrane] => LPA(19:0/0:0) [Endoplasmic Reticulum Membrane]
4. Isodocosanoyl-CoA + LPA(19:0/0:0) => Coenzyme A + PA(19:0/i-22:0); catalyst: 1-acylglycerol-3-phosphate O-acyltransferase 1
5. PA(19:0/i-22:0) + Water => DG(19:0/i-22:0/0:0) + Phosphate; catalyst: Lipin 2
6. DG(19:0/i-22:0/0:0) + Lauroyl-CoA => Coenzyme A + TG(19:0/i-22:0/12:0); catalyst: Diacylglycerol O-acyltransferase (Dgat1)

Linked pathways:
Glycolysis via Dihydroxyacetone phosphate

Proteins:
Glycerol-3-phosphate dehydrogenase [NAD(+)] (Gpd1l, D3ZAP9); Glycerol-3-phosphate acyltransferase 2, mitochondrial (Gpat2, D3ZI76); 1-acylglycerol-3-phosphate O-acyltransferase 1; Lipin 2; Diacylglycerol O-acyltransferase 1 (Dgat1, Q9ERM3)

Metabolites:
Coenzyme A; DG(19:0/i-22:0/0:0); Dihydroxyacetone phosphate; Glycerol 3-phosphate; Hydrogen Ion; Isodocosanoyl-CoA; LPA(19:0/0:0); Lauroyl-CoA; NAD; NADH; Nonadecanoyl-CoA; PA(19:0/i-22:0); Phosphate; TG(19:0/i-22:0/12:0); Water

Pathway: De Novo Triacylglycerol Biosynthesis TG(19:0/i-22:0/12:0) (SMP0105339, PW106380)